Lactobacillus parabuchneri strain FAM23164 (Tjmoutinho/Lactobacillus): Ether lipid metabolism
Organism: Lentilactobacillus parabuchneri
4 reactions and 2 genes.
The model file names no subsystems; reactions are grouped by the subsystem or pathway that their identifiers have in BiGG, VMH, KEGG or MetaCyc, so a group may be only a fragment of its pathway.

reaction | equation | compartment | EC | gene rule | PMID
rxn07266_c: rxn07266 | CDPcholine + 1-Alkyl-2-acylglycerol <=> CMP + H+ + 1-Radyl-2-acyl-sn-glycero-3-phosphocholine | cytosol | 2.7.8.2 | 152331_._30_._peg_._1311 | -
rxn07261_c: rxn07261 | CMP + 2 H+ + Plasmenylethanolamine <=> CDPethanolamine + 1-Alkenyl-2-acylglycerol | cytosol | 2.7.8.1 | 152331_._30_._peg_._240 | -
rxn07100_c: CDPethanolamine:1-alkyl-2-acylglycerol ethanolaminephosphotransferase | CDPethanolamine + 1-Alkyl-2-acylglycerol <=> CMP + 2 H+ + 1-Alkyl-2-acylglycerophosphoethanolamine | cytosol | 2.7.8.1 | 152331_._30_._peg_._240 | -
rxn06652_c: CDP-choline:1-alkyl-2-acetylglycerol cholinephosphotransferase | CDPcholine + 1-Alkyl-2-acetyl-sn-glycerol <=> CMP + H+ + 2-Acetyl-1-alkyl-sn-glycero-3-phosphocholine | cytosol | 2.7.8.2 | 152331_._30_._peg_._1311 | -

Genes: 152331_._30_._peg_._1311, 152331_._30_._peg_._240